EMBL GEMs Fusobacterium nucleatum subsp animalis 7 1: Reactions with no subsystem
Organism: Fusobacterium nucleatum subsp animalis 7 1
13 reactions and 7 genes.

1. Oxygen Independent coproporphyrinogen-III oxidase (CPPPGOAN2_1)
   2 S-Adenosyl-L-methionine + Coproporphyrinogen III + 2 NADPH + 2 Ferredoxin (oxidized form 4:2) → 2 CO2 + 2 5'-Deoxyadenosine + 2 H+ + 2 L-Methionine + 2 NADP+ + Protoporphyrinogen IX + 2 Ferredoxin (reduced form 4:2)  (cytosol)
   Genes: WP_008701090.1

2. Pyruvate synthase (POR_2)
   CoA + Pyruvate + Ferredoxin (oxidized form 4:2) ⇌ Acetyl-CoA + CO2 + H+ + Ferredoxin (reduced form 4:2)  (cytosol)
   Genes: WP_008700869.1

3. Biomass reaction (Growth)
   0.000215957 10-Formyltetrahydrofolate + 0.497466 L-Alanine + 0.000215957 S-Adenosyl-L-methionine + 0.286451 L-Arginine + 0.233442 L-Asparagine + 0.233442 L-Aspartate + 52.4155 ATP + 0.00504062 Calcium + 0.00504062 Chloride + 0.000557809 CoA + 9.68419e-05 Co2+ + 0.129292 CTP + 0.000686609 Cu2+ + 0.0886878 L-Cysteine + 0.0253397 DATP + 0.0261638 DCTP + 0.0261638 DGTP + 0.0253397 DTTP + 0.000215957 FAD + 0.00650293 Fe2+ + 0.00756142 Fe3+ + 0.254849 L-Glutamine + 0.254849 L-Glutamate + 0.59329 Glycine + 0.208303 GTP + 47.0666 H2O + 0.0917461 L-Histidine + 0.281354 L-Isoleucine + 0.189029 Potassium + 0.436303 L-Leucine + 0.332324 L-Lysine + 0.148832 L-Methionine + 0.00840103 Magnesium + 0.000215957 5,10-Methylenetetrahydrofolate + 0.000669178 Mn2+ + 9.68419e-05 Menaquinol 8 + 0.00177318 NAD+ + 0.000432883 NADP+ + 0.179414 L-Phenylalanine + 0.214074 L-Proline + 0.000215957 Pyridoxal 5'-phosphate + 0.000215957 Riboflavin + 0.208977 L-Serine + 0.004201 Sulfate + 0.000215957 5,6,7,8-Tetrahydrofolate + 0.000215957 Thiamine diphosphate + 0.245675 L-Threonine + 0.0550478 L-Tryptophan + 0.133541 L-Tyrosine + 0.0968419 Undecaprenyl-diphospho-N-acetylmuramoyl-(N-acetylglucosamine)-L-ala-D-glu-meso-2,6-diaminopimeloyl-D-ala-D-ala + 0.139553 UTP + 0.409798 L-Valine + 0.000330231 Zinc → 52.2462 ADP + 52.2462 H+ + 52.242 Phosphate + 0.749462 Diphosphate  (cytosol)

4. LL-diaminopimelate aminotransferase (DAPNH4T), EC 2.6.1.83
   LL-2,6-Diaminoheptanedioate + 2-Oxoglutarate → L-Glutamate + H+ + H2O + 2,3,4,5-Tetrahydrodipicolinate  (cytosol)

5. 3 hydroxyacyl CoA dehydratase  3 hydroxydodecanoyl CoA (ECOAH5_2)
   (S)-3-Hydroxydodecanoyl-CoA ⇌ H2O + Trans Dodec 2 enoyl CoA  (cytosol)
   Genes: WP_005909236.1

6. Flavodoxin reductase (NADPH) (FLDR), EC 1.19.1.1, 1.19.1.
   H+ + NADPH + Flavodoxin (oxidized) - obsolete → NADP+ + Flavodoxin (reduced) - obsolete  (cytosol)

7. Glutathione peroxidase (GTHPe_1)
   Oxidized glutathione + 2 H2O ⇌ 2 Reduced glutathione + Hydrogen peroxide  (extracellular space)
   Genes: WP_008702175.1

8. 3 hydroxyacyl CoA dehydrogenase  acetoacetyl CoA (HACD1_2)
   Acetoacetyl-CoA + H+ + NADH ⇌ NAD+ + S 3 Hydroxybutyryl CoA  (cytosol)
   Genes: WP_005909235.1

9. 3 hydroxyacyl CoA dehydratase  3 hydroxybutanoyl CoA (ECOAH1_2)
   S 3 Hydroxybutyryl CoA ⇌ Crotonoyl-CoA + H2O  (cytosol)
   Genes: WP_005909236.1

10. 3-ketoacyl-CoA thiolase (KAT7), EC 2.3.1.9
   3-Oxohexadecanoyl-CoA + CoA → Acetyl-CoA + Tetradecanoyl-CoA (n-C14:0CoA)  (cytosol)

11. Nicotinate phosphoribosyltransferase (NCTPPRT)
   Nicotinate D-ribonucleotide + Diphosphate ⇌ H+ + Nicotinate + 5-Phospho-alpha-D-ribose 1-diphosphate  (cytosol)

12. NADH oxidase (NOX), EC 1.6.3.3
   H+ + NADH + O2 → Hydrogen peroxide + NAD+  (cytosol)
   Genes: WP_009006855.1 and WP_032843112.1

13. SCYSSL (SCYSSL_1)
   2 Reduced glutathione + S-Sulfo-L-cysteine ⇌ L-Cysteine + Oxidized glutathione + H+ + Sulfite  (cytosol)